Results_151006_Aerobic_0.25_iMM904_NADcorrected_1127_FTHFLm_g_m_n_c (tlawrence3/Tasmanian-Devil): Transport
Organism: Saccharomyces cerevisiae S288C
9 reactions and 7 genes.
The model file names no subsystems; reactions are grouped by the subsystem or pathway that their identifiers have in BiGG, VMH, KEGG or MetaCyc, so a group may be only a fragment of its pathway.

reaction | equation | compartment | EC | gene rule | PMID
R_BTDt_RR: R R  butanediol transport | R R 2 3 Butanediol [cytosol] <-> R R 2 3 Butanediol [extracellular space] | several | - | - | -
R_FUMt2r: Fumarate reversible transport via symport | Fumarate [extracellular space] <-> Fumarate [cytosol] | several | - | - | -
R_HISt2r: L histidine reversible transport via proton symport | L_Histidine [extracellular space] <-> L_Histidine [cytosol] | several | - | HIP1 [YGR191W] or GAP1 [YKR039W] or AGP1 [YCL025C] or TAT1 [YBR069C] | -
R_ID3ACALDt: Indoleacetaldehyde transport  extracellular | Indole 3 acetaldehyde [cytosol] <-> Indole 3 acetaldehyde [extracellular space] | several | - | - | -
R_INSt2: Inosine transport in via proton symport | Inosine [extracellular space] -> Inosine [cytosol] | several | - | - | -
R_MALt2r: L malate reversible transport via proton symport | L_Malate [extracellular space] <-> L_Malate [cytosol] | several | - | - | -
R_PHEt2r: L phenylalanine reversible transport via proton symport | L_Phenylalanine [extracellular space] <-> L_Phenylalanine [cytosol] | several | - | GAP1 [YKR039W] or AGP1 [YCL025C] or TAT2 [YOL020W] or BAP2 [YBR068C] or BAP3 [YDR046C] | -
R_RIBFLVt2: Riboflavin transport in via proton symport | Riboflavin [extracellular space] -> Riboflavin [cytosol] | several | - | - | -
R_THMDt2: Thymidine transport in via proton symport | Thymidine [extracellular space] -> Thymidine [cytosol] | several | - | - | -

Genes: HIP1, GAP1, AGP1, TAT1, TAT2, BAP2, BAP3